AGORA2 Escherichia coli 99 0741: Aminosugar metabolism
Organism: Escherichia coli 99 0741
17 reactions and 36 genes.

1. N-Acetylneuraminate lyase, EC 4.1.3.3
   N-acetylneuraminate => N-acetyl-D-mannosamine + Pyruvate  (cytosol)
   Genes: (EC970259_RS11090 or WP_000123089.1 or EC970259_RS00175 or WP_001149831.1 or EC970259_RS15885 or WP_000224714.1) or (WP_000224714.1 or WP_001149831.1 or EC970259_RS00175 or EC970259_RS15885 or WP_000123089.1 or EC970259_RS11090)

2. N-Acetyl-D-Mannosamine Kinase, EC 2.7.1.60
   N-acetyl-D-mannosamine + ATP => N-acetyl-D-mannosamine 6-phosphate(2-) + ADP + H+  (cytosol)
   Genes: WP_000209021.1 or WP_000629093.1 or EC970259_RS11085 or EC970259_RS15870

3. N-acetylmannosamine 6-phosphate epimerase, EC 5.1.3.9
   N-acetyl-D-mannosamine 6-phosphate(2-) <=> N-acetyl-D-glucosamine 6-phosphate(2-)  (cytosol)
   Genes: EC970259_RS0228030 or EC970259_RS15875

4. Phosphoacetylglucosamine Mutase, EC 5.4.2.3
   N-acetyl-D-glucosamine 6-phosphate(2-) <=> N-Acetyl-D-glucosamine 1-phosphate  (cytosol)
   Genes: WP_000816471.1 or WP_000090590.1 or EC970259_RS20845

5. UDP-N-Acetylglucosamine Diphosphorylase, EC 2.7.7.23
   N-Acetyl-D-glucosamine 1-phosphate + H+ + UTP => Diphosphate + UDP-N-acetyl-alpha-D-glucosamine(2-)  (cytosol)
   Genes: 869678.4.5287_5_4.peg

6. UDP-N-acetylglucosamine 2-epimerase, EC 5.1.3.14
   UDP-N-acetyl-alpha-D-glucosamine(2-) <=> UDP-N-acetyl-D-mannosamine  (cytosol)
   Genes: EC970259_RS01150 or WP_000866672.1

7. UDP-N-acetyl-D-mannosamine oxidoreductase, EC 1.1.1.336
   H2O + 2 NAD+ + UDP-N-acetyl-D-mannosamine => 3 H+ + 2 NADH + UDP-N-acetyl-D-mannosaminouronate  (cytosol)
   Genes: EC970259_RS01155 or WP_000006625.1

8. UDP-N-acetyl-D-glucosamine 2-epimerase (Hydrolysis), EC 3.2.1.183, 5.1.3.14, 5.1.3.7
   H2O + UDP-N-acetyl-alpha-D-glucosamine(2-) <=> N-acetyl-D-mannosamine + H+ + UDP  (cytosol)
   Genes: WP_000866672.1 or EC970259_RS01150

9. UDP-N-Acetylglucosamine 4-Epimerase, EC 5.1.3.7
   UDP-N-acetyl-alpha-D-glucosamine(2-) <=> UDP-N-acetyl-D-galactosamine(2-)  (cytosol)
   Genes: EC970259_RS17050 or (EC970259_RS17050 or WP_001265443.1)

10. UDP-N-acetylglucosamine acyltransferase, EC 2.3.1.129
   (R)-3-Hydroxytetradecanoyl-[acyl-carrier protein] + UDP-N-acetyl-alpha-D-glucosamine(2-) <=> acyl carrier protein + UDP-3-O-(3-hydroxytetradecanoyl)-N-acetylglucosamine  (cytosol)
   Genes: EC970259_RS01890 or WP_000565966.1

11. UDP-N-acetylglucosamine 1-carboxyvinyltransferase (EC 2.5.1.7)
   Phosphoenolpyruvate + UDP-N-acetyl-alpha-D-glucosamine(2-) <=> phosphate + UDP-N-acetyl-3-O-(1-carboxyvinyl)-D-glucosamine  (cytosol)
   Genes: WP_000357259.1 or EC970259_RS15735

12. N-Acetylglucosamine-6-Phosphate Deacetylase, EC 3.5.1.25
   N-acetyl-D-glucosamine 6-phosphate(2-) + H2O => Acetate + D-Glucosamine 6-phosphate  (cytosol)
   Genes: WP_001326138.1 or EC970259_RS05870 or WP_000271153.1

13. Glucosamine-6-Phosphate Deaminase, EC 3.5.99.6
   D-Glucosamine 6-phosphate + H2O => D-Fructose 6-phosphate + Ammonium  (cytosol)
   Genes: EC970259_RS05875 or WP_000766900.1 or WP_001237072.1

14. Glutamine-Fructose-6-Phosphate Transaminase, EC 2.6.1.16
   D-Fructose 6-phosphate + L-glutamine => D-Glucosamine 6-phosphate + L-glutamate  (cytosol)
   Genes: 869678.4.5288.peg

15. Hexosaminidase, EC 3.2.1.52
   N,N-diacetylchitobiose + H2O <=> 2 N-acetyl-D-glucosamine  (cytosol)
   Genes: WP_000529331.1

16. UDPglucosamine 4-epimerase
   UDP-glucosamine <=> UDP-galactosamine  (cytosol)
   Genes: WP_001265443.1 or EC970259_RS17050

17. Hexokinase (D-Glucosamine:ATP), EC 2.7.1.1, 2.7.1.8
   ATP + D-Glucosamine => ADP + D-Glucosamine 6-phosphate + H+  (cytosol)
   Genes: WP_001368055.1 or EC970259_RS22925

Genes: WP_000816471.1, WP_000090590.1, EC970259_RS20845, EC970259_RS11090, WP_000123089.1, EC970259_RS00175, WP_001149831.1, EC970259_RS15885, WP_000224714.1, WP_001326138.1, EC970259_RS05870, WP_000271153.1, WP_000529331.1, EC970259_RS0228030, EC970259_RS15875, WP_000209021.1, WP_000629093.1, EC970259_RS11085, EC970259_RS15870, WP_001265443.1, EC970259_RS17050, EC970259_RS05875, WP_000766900.1, WP_001237072.1, 869678.4.5288.peg, WP_001368055.1, EC970259_RS22925, EC970259_RS01155, WP_000006625.1, EC970259_RS01150, WP_000866672.1, EC970259_RS01890, WP_000565966.1, WP_000357259.1, EC970259_RS15735, 869678.4.5287_5_4.peg